Fatty acid metabolism - Nisaea acidiphila
KEGG pathway naci01212
Organism: Nisaea acidiphila (Prokaryotes > Bacteria > Alphaproteobacteria > Nisaea)
Genes are placed on KEGG's reference pathway by orthology. The organism may not use every step.
Class: Pathway map

Fatty acid biosynthesis, elongation (module M00083, complete in this genome):
1. Acetyl-[acyl-carrier protein] + Malonyl-[acyl-carrier protein] => Acetoacetyl-[acp]. Acetyl-[acyl-carrier protein] + Malonyl-[acyl-carrier protein] <=> Acetoacetyl-[acp] + CO2 + Acyl-carrier protein (R04355, EC 2.3.1.179, 2.3.1.41). Catalysed by 3-oxoacyl-[acyl-carrier-protein] synthase I: fabB (NUH88_10475); 3-oxoacyl-[acyl-carrier-protein] synthase II: fabF (NUH88_16785), fabF (NUH88_18540).
2. Acetoacetyl-[acp] => (3R)-3-Hydroxybutanoyl-[acyl-carrier protein]. (3R)-3-Hydroxybutanoyl-[acyl-carrier protein] + NADP+ <=> Acetoacetyl-[acp] + NADPH + H+ (R04533, EC 1.1.1.100). Catalysed by 3-oxoacyl-[acyl-carrier protein] reductase: NUH88_04420, NUH88_10940, fabG (NUH88_18530), NUH88_19675.
3. (3R)-3-Hydroxybutanoyl-[acyl-carrier protein] => But-2-enoyl-[acyl-carrier protein]. (3R)-3-Hydroxybutanoyl-[acyl-carrier protein] <=> But-2-enoyl-[acyl-carrier protein] + H2O (R04428, EC 4.2.1.59). Catalysed by 3-hydroxyacyl-[acyl-carrier protein] dehydratase / trans-2-decenoyl-[acyl-carrier protein] isomerase: fabA (NUH88_10470); 3-hydroxyacyl-[acyl-carrier-protein] dehydratase: fabZ (NUH88_01435).
4. But-2-enoyl-[acyl-carrier protein] => Butyryl-[acp]. Butyryl-[acp] + NAD+ <=> But-2-enoyl-[acyl-carrier protein] + NADH + H+ (R04429, EC 1.3.1.9). Catalysed by enoyl-[acyl-carrier protein] reductase I: fabI (NUH88_03060), fabI (NUH88_07380), NUH88_10480. Alternatively: Butyryl-[acp] + NADP+ <=> But-2-enoyl-[acyl-carrier protein] + NADPH + H+ (R04430, EC 1.3.1.10). Catalysed by enoyl-[acyl-carrier protein] reductase I: fabI, NUH88_10480.
5. Butyryl-[acp] + Malonyl-[acyl-carrier protein] => 3-Oxohexanoyl-[acp]. Butyryl-[acp] + Malonyl-[acyl-carrier protein] <=> 3-Oxohexanoyl-[acp] + CO2 + Acyl-carrier protein (R04952, EC 2.3.1.179, 2.3.1.41). Catalysed by 3-oxoacyl-[acyl-carrier-protein] synthase I: fabB; 3-oxoacyl-[acyl-carrier-protein] synthase II: fabF.
6. 3-Oxohexanoyl-[acp] => (3R)-3-Hydroxyhexanoyl-[acyl-carrier protein]. (3R)-3-Hydroxyhexanoyl-[acyl-carrier protein] + NADP+ <=> 3-Oxohexanoyl-[acp] + NADPH + H+ (R04953, EC 1.1.1.100). Catalysed by 3-oxoacyl-[acyl-carrier protein] reductase: NUH88_04420, NUH88_10940, fabG, NUH88_19675.
7. (3R)-3-Hydroxyhexanoyl-[acyl-carrier protein] => trans-Hex-2-enoyl-[acp]. (3R)-3-Hydroxyhexanoyl-[acyl-carrier protein] <=> trans-Hex-2-enoyl-[acp] + H2O (R04954, EC 4.2.1.59). Catalysed by 3-hydroxyacyl-[acyl-carrier protein] dehydratase / trans-2-decenoyl-[acyl-carrier protein] isomerase: fabA; 3-hydroxyacyl-[acyl-carrier-protein] dehydratase: fabZ.
8. trans-Hex-2-enoyl-[acp] => Hexanoyl-[acp]. Hexanoyl-[acp] + NAD+ <=> trans-Hex-2-enoyl-[acp] + NADH + H+ (R04955, EC 1.3.1.9). Catalysed by enoyl-[acyl-carrier protein] reductase I: fabI, NUH88_10480. Alternatively: Hexanoyl-[acp] + NADP+ <=> trans-Hex-2-enoyl-[acp] + NADPH + H+ (R04956, EC 1.3.1.10). Catalysed by enoyl-[acyl-carrier protein] reductase I: fabI, NUH88_10480.
9. Hexanoyl-[acp] + Malonyl-[acyl-carrier protein] => 3-Oxooctanoyl-[acp]. Hexanoyl-[acp] + Malonyl-[acyl-carrier protein] <=> 3-Oxooctanoyl-[acp] + CO2 + Acyl-carrier protein (R04957, EC 2.3.1.179, 2.3.1.41). Catalysed by 3-oxoacyl-[acyl-carrier-protein] synthase I: fabB; 3-oxoacyl-[acyl-carrier-protein] synthase II: fabF.
10. 3-Oxooctanoyl-[acp] => (3R)-3-Hydroxyoctanoyl-[acyl-carrier protein]. (3R)-3-Hydroxyoctanoyl-[acyl-carrier protein] + NADP+ <=> 3-Oxooctanoyl-[acp] + NADPH + H+ (R04536, EC 1.1.1.100). Catalysed by 3-oxoacyl-[acyl-carrier protein] reductase: NUH88_04420, NUH88_10940, fabG, NUH88_19675.
11. (3R)-3-Hydroxyoctanoyl-[acyl-carrier protein] => trans-Oct-2-enoyl-[acp]. (3R)-3-Hydroxyoctanoyl-[acyl-carrier protein] <=> trans-Oct-2-enoyl-[acp] + H2O (R04537, EC 4.2.1.59). Catalysed by 3-hydroxyacyl-[acyl-carrier protein] dehydratase / trans-2-decenoyl-[acyl-carrier protein] isomerase: fabA; 3-hydroxyacyl-[acyl-carrier-protein] dehydratase: fabZ.
12. trans-Oct-2-enoyl-[acp] => Octanoyl-[acp]. Octanoyl-[acp] + NAD+ <=> trans-Oct-2-enoyl-[acp] + NADH + H+ (R04958, EC 1.3.1.9). Catalysed by enoyl-[acyl-carrier protein] reductase I: fabI, NUH88_10480. Alternatively: Octanoyl-[acp] + NADP+ <=> trans-Oct-2-enoyl-[acp] + NADPH + H+ (R04959, EC 1.3.1.10). Catalysed by enoyl-[acyl-carrier protein] reductase I: fabI, NUH88_10480.
13. Octanoyl-[acp] + Malonyl-[acyl-carrier protein] => 3-Oxodecanoyl-[acp]. Octanoyl-[acp] + Malonyl-[acyl-carrier protein] <=> 3-Oxodecanoyl-[acp] + CO2 + Acyl-carrier protein (R04960, EC 2.3.1.179, 2.3.1.41). Catalysed by 3-oxoacyl-[acyl-carrier-protein] synthase I: fabB; 3-oxoacyl-[acyl-carrier-protein] synthase II: fabF.
14. 3-Oxodecanoyl-[acp] => (3R)-3-Hydroxydecanoyl-[acyl-carrier protein]. (3R)-3-Hydroxydecanoyl-[acyl-carrier protein] + NADP+ <=> 3-Oxodecanoyl-[acp] + NADPH (R04534, EC 1.1.1.100). Catalysed by 3-oxoacyl-[acyl-carrier protein] reductase: NUH88_04420, NUH88_10940, fabG, NUH88_19675.
15. (3R)-3-Hydroxydecanoyl-[acyl-carrier protein] => trans-Dec-2-enoyl-[acp]. (3R)-3-Hydroxydecanoyl-[acyl-carrier protein] <=> trans-Dec-2-enoyl-[acp] + H2O (R04535, EC 4.2.1.59). Catalysed by 3-hydroxyacyl-[acyl-carrier protein] dehydratase / trans-2-decenoyl-[acyl-carrier protein] isomerase: fabA; 3-hydroxyacyl-[acyl-carrier-protein] dehydratase: fabZ.
16. trans-Dec-2-enoyl-[acp] => Decanoyl-[acp]. Decanoyl-[acp] + NAD+ <=> trans-Dec-2-enoyl-[acp] + NADH + H+ (R04961, EC 1.3.1.9). Catalysed by enoyl-[acyl-carrier protein] reductase I: fabI, NUH88_10480. Alternatively: Decanoyl-[acp] + NADP+ <=> trans-Dec-2-enoyl-[acp] + NADPH + H+ (R04962, EC 1.3.1.10). Catalysed by enoyl-[acyl-carrier protein] reductase I: fabI, NUH88_10480.
17. Decanoyl-[acp] + Malonyl-[acyl-carrier protein] => 3-Oxododecanoyl-[acp]. Decanoyl-[acp] + Malonyl-[acyl-carrier protein] <=> 3-Oxododecanoyl-[acp] + CO2 + Acyl-carrier protein (R04963, EC 2.3.1.179, 2.3.1.41). Catalysed by 3-oxoacyl-[acyl-carrier-protein] synthase I: fabB; 3-oxoacyl-[acyl-carrier-protein] synthase II: fabF.
18. 3-Oxododecanoyl-[acp] => (3R)-3-Hydroxydodecanoyl-[acyl-carrier protein]. (3R)-3-Hydroxydodecanoyl-[acyl-carrier protein] + NADP+ <=> 3-Oxododecanoyl-[acp] + NADPH + H+ (R04964, EC 1.1.1.100). Catalysed by 3-oxoacyl-[acyl-carrier protein] reductase: NUH88_04420, NUH88_10940, fabG, NUH88_19675.
19. (3R)-3-Hydroxydodecanoyl-[acyl-carrier protein] => trans-Dodec-2-enoyl-[acp]. (3R)-3-Hydroxydodecanoyl-[acyl-carrier protein] <=> trans-Dodec-2-enoyl-[acp] + H2O (R04965, EC 4.2.1.59). Catalysed by 3-hydroxyacyl-[acyl-carrier protein] dehydratase / trans-2-decenoyl-[acyl-carrier protein] isomerase: fabA; 3-hydroxyacyl-[acyl-carrier-protein] dehydratase: fabZ.
20. trans-Dodec-2-enoyl-[acp] => Dodecanoyl-[acyl-carrier protein]. Dodecanoyl-[acyl-carrier protein] + NAD+ <=> trans-Dodec-2-enoyl-[acp] + NADH + H+ (R04724, EC 1.3.1.9). Catalysed by enoyl-[acyl-carrier protein] reductase I: fabI, NUH88_10480. Alternatively: Dodecanoyl-[acyl-carrier protein] + NADP+ <=> trans-Dodec-2-enoyl-[acp] + NADPH + H+ (R04725, EC 1.3.1.10). Catalysed by enoyl-[acyl-carrier protein] reductase I: fabI, NUH88_10480.
21. Dodecanoyl-[acyl-carrier protein] + Malonyl-[acyl-carrier protein] => 3-Oxotetradecanoyl-[acp]. Dodecanoyl-[acyl-carrier protein] + Malonyl-[acyl-carrier protein] <=> 3-Oxotetradecanoyl-[acp] + CO2 + Acyl-carrier protein (R04726, EC 2.3.1.179, 2.3.1.41). Catalysed by 3-oxoacyl-[acyl-carrier-protein] synthase I: fabB; 3-oxoacyl-[acyl-carrier-protein] synthase II: fabF.
22. 3-Oxotetradecanoyl-[acp] => (3R)-3-Hydroxytetradecanoyl-[acyl-carrier protein]. (3R)-3-Hydroxytetradecanoyl-[acyl-carrier protein] + NADP+ <=> 3-Oxotetradecanoyl-[acp] + NADPH + H+ (R04566, EC 1.1.1.100). Catalysed by 3-oxoacyl-[acyl-carrier protein] reductase: NUH88_04420, NUH88_10940, fabG, NUH88_19675.
23. (3R)-3-Hydroxytetradecanoyl-[acyl-carrier protein] => trans-Tetradec-2-enoyl-[acp]. (3R)-3-Hydroxytetradecanoyl-[acyl-carrier protein] <=> trans-Tetradec-2-enoyl-[acp] + H2O (R04568, EC 4.2.1.59). Catalysed by 3-hydroxyacyl-[acyl-carrier protein] dehydratase / trans-2-decenoyl-[acyl-carrier protein] isomerase: fabA; 3-hydroxyacyl-[acyl-carrier-protein] dehydratase: fabZ.
24. trans-Tetradec-2-enoyl-[acp] => Tetradecanoyl-[acp]. Tetradecanoyl-[acp] + NAD+ <=> trans-Tetradec-2-enoyl-[acp] + NADH + H+ (R04966, EC 1.3.1.9). Catalysed by enoyl-[acyl-carrier protein] reductase I: fabI, NUH88_10480. Alternatively: Tetradecanoyl-[acp] + NADP+ <=> trans-Tetradec-2-enoyl-[acp] + NADPH + H+ (R04967, EC 1.3.1.10). Catalysed by enoyl-[acyl-carrier protein] reductase I: fabI, NUH88_10480.
25. Tetradecanoyl-[acp] + Malonyl-[acyl-carrier protein] => 3-Oxohexadecanoyl-[acp]. Tetradecanoyl-[acp] + Malonyl-[acyl-carrier protein] <=> 3-Oxohexadecanoyl-[acp] + CO2 + Acyl-carrier protein (R04968, EC 2.3.1.179, 2.3.1.41). Catalysed by 3-oxoacyl-[acyl-carrier-protein] synthase I: fabB; 3-oxoacyl-[acyl-carrier-protein] synthase II: fabF.
26. 3-Oxohexadecanoyl-[acp] => (3R)-3-Hydroxypalmitoyl-[acyl-carrier protein]. (3R)-3-Hydroxypalmitoyl-[acyl-carrier protein] + NADP+ <=> 3-Oxohexadecanoyl-[acp] + NADPH + H+ (R04543, EC 1.1.1.100). Catalysed by 3-oxoacyl-[acyl-carrier protein] reductase: NUH88_04420, NUH88_10940, fabG, NUH88_19675.
27. (3R)-3-Hydroxypalmitoyl-[acyl-carrier protein] => trans-Hexadec-2-enoyl-[acp]. (3R)-3-Hydroxypalmitoyl-[acyl-carrier protein] <=> trans-Hexadec-2-enoyl-[acp] + H2O (R04544, EC 4.2.1.59). Catalysed by 3-hydroxyacyl-[acyl-carrier protein] dehydratase / trans-2-decenoyl-[acyl-carrier protein] isomerase: fabA; 3-hydroxyacyl-[acyl-carrier-protein] dehydratase: fabZ.
28. trans-Hexadec-2-enoyl-[acp] => Hexadecanoyl-[acp]. Hexadecanoyl-[acp] + NAD+ <=> trans-Hexadec-2-enoyl-[acp] + NADH + H+ (R04969, EC 1.3.1.9). Catalysed by enoyl-[acyl-carrier protein] reductase I: fabI, NUH88_10480. Alternatively: Hexadecanoyl-[acp] + NADP+ <=> trans-Hexadec-2-enoyl-[acp] + NADPH + H+ (R04970, EC 1.3.1.10). Catalysed by enoyl-[acyl-carrier protein] reductase I: fabI, NUH88_10480.

Fatty acid biosynthesis, initiation (module M00082, complete in this genome):
1. Acetyl-CoA => Malonyl-CoA. ATP + Acetyl-CoA + HCO3- <=> ADP + Orthophosphate + Malonyl-CoA (R00742, EC 6.4.1.2). Catalysed by acetyl-CoA carboxylase, biotin carboxylase subunit: accC (NUH88_17405); acetyl-CoA carboxylase carboxyl transferase subunit alpha: NUH88_08280; acetyl-CoA carboxylase carboxyl transferase subunit beta: accD (NUH88_08735); acetyl-CoA carboxylase biotin carboxyl carrier protein: accB (NUH88_17410).
2. Malonyl-CoA => Malonyl-[acyl-carrier protein]. Malonyl-CoA + Acyl-carrier protein <=> CoA + Malonyl-[acyl-carrier protein] (R01626, EC 2.3.1.39). Catalysed by [acyl-carrier-protein] S-malonyltransferase: fabD (NUH88_18525).
3. From the substrate of step 1: Acetyl-CoA => Acetyl-[acyl-carrier protein]. Reaction R01624. No gene is listed for this step.
4. Acetyl-[acyl-carrier protein] + Malonyl-[acyl-carrier protein] => Acetoacetyl-[acp]. Reaction R04355 (fabB, fabF), as in step 1 of module M00083.
- Alternative to steps 3-4: Acetyl-CoA + Malonyl-[acyl-carrier protein] => Acetoacetyl-[acp]. Acetyl-CoA + Malonyl-[acyl-carrier protein] <=> Acetoacetyl-[acp] + CoA + CO2 (R10707, EC 2.3.1.180). Catalysed by 3-oxoacyl-[acyl-carrier-protein] synthase III: NUH88_00660.

beta-Oxidation (module M00087, partly present):
1. Palmitoyl-CoA => trans-Hexadec-2-enoyl-CoA. Palmitoyl-CoA + FAD <=> trans-Hexadec-2-enoyl-CoA + FADH2 (R01279, EC 1.3.8.7). Catalysed by acyl-CoA dehydrogenase: NUH88_04055, NUH88_15640, NUH88_15760, NUH88_22005.
2. trans-Hexadec-2-enoyl-CoA <=> (S)-3-Hydroxyhexadecanoyl-CoA. (S)-3-Hydroxyhexadecanoyl-CoA <=> trans-Hexadec-2-enoyl-CoA + H2O (R04738, EC 4.2.1.17). Catalysed by enoyl-CoA hydratase: NUH88_02630, NUH88_10390.
3. (S)-3-Hydroxyhexadecanoyl-CoA <=> 3-Oxopalmitoyl-CoA. Reaction R04737. No gene is listed for this step.
4. 3-Oxopalmitoyl-CoA <=> Tetradecanoyl-CoA + Acetyl-CoA. Tetradecanoyl-CoA + Acetyl-CoA <=> CoA + 3-Oxopalmitoyl-CoA (R03991, EC 2.3.1.16). Catalysed by acetyl-CoA acyltransferase: NUH88_14095.
5. Tetradecanoyl-CoA => trans-Tetradec-2-enoyl-CoA. Tetradecanoyl-CoA + FAD <=> trans-Tetradec-2-enoyl-CoA + FADH2 (R03990, EC 1.3.8.7). Catalysed by acyl-CoA dehydrogenase: NUH88_04055, NUH88_15640, NUH88_15760, NUH88_22005.
6. trans-Tetradec-2-enoyl-CoA <=> (S)-3-Hydroxytetradecanoyl-CoA. (S)-3-Hydroxytetradecanoyl-CoA <=> trans-Tetradec-2-enoyl-CoA + H2O (R04740, EC 4.2.1.17). Catalysed by enoyl-CoA hydratase: NUH88_02630, NUH88_10390.
7. (S)-3-Hydroxytetradecanoyl-CoA <=> 3-Oxotetradecanoyl-CoA. Reaction R04739. No gene is listed for this step.
8. 3-Oxotetradecanoyl-CoA <=> Lauroyl-CoA + Acetyl-CoA. Lauroyl-CoA + Acetyl-CoA <=> CoA + 3-Oxotetradecanoyl-CoA (R03858, EC 2.3.1.16). Catalysed by acetyl-CoA acyltransferase: NUH88_14095.
9. Lauroyl-CoA => 2-trans-Dodecenoyl-CoA. Lauroyl-CoA + FAD <=> 2-trans-Dodecenoyl-CoA + FADH2 (R03857, EC 1.3.8.7). Catalysed by acyl-CoA dehydrogenase: NUH88_04055, NUH88_15640, NUH88_15760, NUH88_22005.
10. 2-trans-Dodecenoyl-CoA <=> (S)-3-Hydroxydodecanoyl-CoA. (S)-3-Hydroxydodecanoyl-CoA <=> 2-trans-Dodecenoyl-CoA + H2O (R04170, EC 4.2.1.17). Catalysed by enoyl-CoA hydratase: NUH88_02630, NUH88_10390.
11. (S)-3-Hydroxydodecanoyl-CoA <=> 3-Oxododecanoyl-CoA. Reaction R04741. No gene is listed for this step.
12. 3-Oxododecanoyl-CoA <=> Decanoyl-CoA + Acetyl-CoA. Decanoyl-CoA + Acetyl-CoA <=> CoA + 3-Oxododecanoyl-CoA (R04742, EC 2.3.1.16). Catalysed by acetyl-CoA acyltransferase: NUH88_14095.
13. Decanoyl-CoA => trans-Dec-2-enoyl-CoA. Decanoyl-CoA + FAD <=> trans-Dec-2-enoyl-CoA + FADH2 (R04754, EC 1.3.8.7). Catalysed by acyl-CoA dehydrogenase: NUH88_04055, NUH88_15640, NUH88_15760, NUH88_22005.
14. trans-Dec-2-enoyl-CoA <=> (S)-Hydroxydecanoyl-CoA. (S)-Hydroxydecanoyl-CoA <=> trans-Dec-2-enoyl-CoA + H2O (R04744, EC 4.2.1.17). Catalysed by enoyl-CoA hydratase: NUH88_02630, NUH88_10390.
15. (S)-Hydroxydecanoyl-CoA <=> 3-Oxodecanoyl-CoA. Reaction R04743. No gene is listed for this step.
16. 3-Oxodecanoyl-CoA <=> Octanoyl-CoA + Acetyl-CoA. Octanoyl-CoA + Acetyl-CoA <=> CoA + 3-Oxodecanoyl-CoA (R03778, EC 2.3.1.16). Catalysed by acetyl-CoA acyltransferase: NUH88_14095.
17. Octanoyl-CoA => trans-Oct-2-enoyl-CoA. Octanoyl-CoA + FAD <=> trans-Oct-2-enoyl-CoA + FADH2 (R03777, EC 1.3.8.7). Catalysed by acyl-CoA dehydrogenase: NUH88_04055, NUH88_15640, NUH88_15760, NUH88_22005.
18. trans-Oct-2-enoyl-CoA <=> (S)-3-Hydroxyoctanoyl-CoA. (S)-3-Hydroxyoctanoyl-CoA <=> trans-Oct-2-enoyl-CoA + H2O (R04746, EC 4.2.1.17). Catalysed by enoyl-CoA hydratase: NUH88_02630, NUH88_10390.
19. (S)-3-Hydroxyoctanoyl-CoA <=> 3-Oxooctanoyl-CoA. Reaction R04745. No gene is listed for this step.
20. 3-Oxooctanoyl-CoA <=> Hexanoyl-CoA + Acetyl-CoA. Hexanoyl-CoA + Acetyl-CoA <=> CoA + 3-Oxooctanoyl-CoA (R04747, EC 2.3.1.16). Catalysed by acetyl-CoA acyltransferase: NUH88_14095.
21. Hexanoyl-CoA => trans-Hex-2-enoyl-CoA. Hexanoyl-CoA + FAD <=> trans-Hex-2-enoyl-CoA + FADH2 (R04751, EC 1.3.8.7). Catalysed by acyl-CoA dehydrogenase: NUH88_04055, NUH88_15640, NUH88_15760, NUH88_22005.
22. trans-Hex-2-enoyl-CoA <=> (S)-Hydroxyhexanoyl-CoA. (S)-Hydroxyhexanoyl-CoA <=> trans-Hex-2-enoyl-CoA + H2O (R04749, EC 4.2.1.17). Catalysed by enoyl-CoA hydratase: NUH88_02630, NUH88_10390.
23. (S)-Hydroxyhexanoyl-CoA <=> 3-Oxohexanoyl-CoA. Reaction R04748. No gene is listed for this step.
24. 3-Oxohexanoyl-CoA <=> Butanoyl-CoA + Acetyl-CoA. Acetyl-CoA + Butanoyl-CoA <=> CoA + 3-Oxohexanoyl-CoA (R01177, EC 2.3.1.16, 2.3.1.9). Catalysed by acetyl-CoA C-acetyltransferase: NUH88_06190, NUH88_09935, NUH88_11930, NUH88_14095.
25. Butanoyl-CoA <=> Crotonoyl-CoA. Butanoyl-CoA + FAD <=> FADH2 + Crotonoyl-CoA (R01175, EC 1.3.8.7). Catalysed by acyl-CoA dehydrogenase: NUH88_04055, NUH88_15640, NUH88_15760, NUH88_22005.
26. Crotonoyl-CoA <=> (S)-3-Hydroxybutanoyl-CoA. (S)-3-Hydroxybutanoyl-CoA <=> Crotonoyl-CoA + H2O (R03026, EC 4.2.1.17). Catalysed by enoyl-CoA hydratase: NUH88_02630, NUH88_10390.
27. (S)-3-Hydroxybutanoyl-CoA <=> Acetoacetyl-CoA. Reaction R01975. No gene is listed for this step.
28. Acetoacetyl-CoA <=> Acetyl-CoA. 2 Acetyl-CoA <=> CoA + Acetoacetyl-CoA (R00238, EC 2.3.1.16, 2.3.1.9). Catalysed by acetyl-CoA C-acetyltransferase: NUH88_06190, NUH88_09935, NUH88_11930, NUH88_14095.

Further reactions:
- Hexadecanoic acid => Palmitoyl-CoA. ATP + Hexadecanoic acid + CoA <=> AMP + Palmitoyl-CoA + Diphosphate (R01280, EC 6.2.1.3). Catalysed by long-chain-fatty-acid---CoA ligase: NUH88_04720, NUH88_20025.
- Hexadecanoyl-[acp] => 3-Oxostearoyl-[acp]. Hexadecanoyl-[acp] + Malonyl-[acyl-carrier protein] <=> 3-Oxostearoyl-[acp] + Acyl-carrier protein + CO2 (R07762, EC 2.3.1.179, 2.3.1.41). Catalysed by 3-oxoacyl-[acyl-carrier-protein] synthase I: fabB; 3-oxoacyl-[acyl-carrier-protein] synthase II: fabF.
- 3-Oxostearoyl-[acp] => (3R)-3-Hydroxyoctadecanoyl-[acyl-carrier protein]. 3-Oxostearoyl-[acp] + NADPH + H+ <=> (3R)-3-Hydroxyoctadecanoyl-[acyl-carrier protein] + NADP+ (R07763, EC 1.1.1.100). Catalysed by 3-oxoacyl-[acyl-carrier protein] reductase: NUH88_04420, NUH88_10940, fabG, NUH88_19675.
- (3R)-3-Hydroxyoctadecanoyl-[acyl-carrier protein] => (2E)-Octadecenoyl-[acp]. (3R)-3-Hydroxyoctadecanoyl-[acyl-carrier protein] <=> (2E)-Octadecenoyl-[acp] + H2O (R07764, EC 2.3.1.-, 4.2.1.-). Catalysed by 3-hydroxyacyl-[acyl-carrier-protein] dehydratase: fabZ.
- (2E)-Octadecenoyl-[acp] => Octadecanoyl-[acyl-carrier protein]. (2E)-Octadecenoyl-[acp] + NADH + H+ <=> Octadecanoyl-[acyl-carrier protein] + NAD+ (R07765, EC 1.3.1.9). Catalysed by enoyl-[acyl-carrier protein] reductase I: fabI, NUH88_10480.

Modules complete in this genome:
- beta-Oxidation, acyl-CoA synthesis (M00086)
- Fatty acid biosynthesis, initiation (M00082)
- Fatty acid biosynthesis, elongation (M00083)

Related pathways:
- Citrate cycle (TCA cycle)
